Sinorhizobium_meliloti_1021_SEED_model (diCenzo-GC/Tn-Core): Aminoacyl-tRNA biosynthesis
Organism: Sinorhizobium meliloti 1021
21 reactions and 22 genes.
The model file names no subsystems; reactions are grouped by the subsystem or pathway that their identifiers have in BiGG, VMH, KEGG or MetaCyc, so a group may be only a fragment of its pathway.

1. L-Alanyl-tRNA(Ala) synthetase (rxn06300), EC 6.1.1.7
   L-Alanine + ATP + tRNA(Ala) + H+ → L-Alanyl-tRNA + PPi + AMP  (cytosol_0)
   Genes: smc00475

2. L-Arginyl-tRNA(Arg) synthetase (rxn06432), EC 6.1.1.19
   L-Arginine + ATP + tRNA(Arg) + H+ → L-Arginyl-tRNA + PPi + AMP  (cytosol_0)
   Genes: smc02073

3. L-Aspartyl-tRNA(Asn) synthetase (rxn06433), EC 6.1.1.23
   L-Aspartate + ATP + tRNA(Asp) + H+ → Asp-tRNA(Asn) + PPi + AMP  (cytosol_0)
   Genes: unknown gene

4. L-Aspartyl-tRNA(Asn) amidotransferase (rxn11595), EC 6.3.5.6
   ATP + H2O + Asp-tRNA(Asn) + L-Asparagine → Asn-tRNA(Asn) + ADP + Phosphate + L-Glutamate + H+  (cytosol_0)
   Genes: smc01350 and smc01352 and smc01353

5. L-Glutamyl-tRNA(Gln) synthetase (rxn06436), EC 6.1.1.23
   L-Glutamate + ATP + tRNA(Gln) + H+ → Glu-tRNA(Gln) + PPi + AMP  (cytosol_0)
   Genes: unknown gene

6. L-Glutamyl-tRNA(Gln) amidotransferase (rxn10534), EC 6.3.5.7
   ATP + H2O + Glu-tRNA(Gln) + L-Glutamine → Gln-tRNA(Gln) + ADP + Phosphate + L-Glutamate + H+  (cytosol_0)
   Genes: smc01350 and smc01352 and smc01353

7. L-Aspartyl-tRNA(Asp) synthetase (rxn06936), EC 6.1.1.12
   ATP + L-Aspartate + tRNA(Asp) + H+ → PPi + AMP + L-Aspartyl-tRNA(Asp)  (cytosol_0)
   Genes: smc01756

8. L-Cysteinyl-tRNA(Cys) synthetase (rxn06435), EC 6.1.1.16
   L-Cysteine + ATP + tRNA(Cys) + H+ → L-Cysteinyl-tRNA(Cys) + PPi + AMP  (cytosol_0)
   Genes: smc02551

9. L-Glycyl-tRNA(Gly) synthetase (rxn06438), EC 6.1.1.14
   Glycine + ATP + tRNA(Gly) + H+ → Glycyl-tRNA(Gly) + PPi + AMP  (cytosol_0)
   Genes: smc00851 and smc00855

10. L-Isoleucyl:tRNA(Ile) synthetase (rxn06440), EC 6.1.1.5
   L-Isoleucine + ATP + tRNA(Ile) + H+ → L-Isoleucyl-tRNA(Ile) + PPi + AMP  (cytosol_0)
   Genes: smc00908

11. L-Leucyl-tRNA(Leu) synthetase (rxn06441), EC 6.1.1.4
   L-Leucine + ATP + tRNA(Leu) + H+ → L-Leucyl-tRNA + PPi + AMP  (cytosol_0)
   Genes: smc02804

12. L-Lysyl-tRNA(Lys) synthetase (rxn06442), EC 6.1.1.6
   L-Lysine + ATP + tRNA(Lys) + H+ → L-Lysyl-tRNA + PPi + AMP  (cytosol_0)
   Genes: smc03173

13. L-Methionyl-tRNA(Met) synthetase (rxn06443), EC 6.1.1.10
   L-Methionine + ATP + tRNA(Met) + H+ → L-Methionyl-tRNA + PPi + AMP  (cytosol_0)
   Genes: smc01192

14. L-Phenylalanyl-tRNA(Phe) synthetase (rxn06444), EC 6.1.1.20
   L-Phenylalanine + ATP + tRNA(Phe) + H+ → L-Phenylalanyl-tRNA(Phe) + PPi + AMP  (cytosol_0)
   Genes: smc00365 and smc00366

15. L-Prolyl-tRNA(Pro) synthetase (rxn06445), EC 6.1.1.15
   L-Proline + ATP + tRNA(Pro) + H+ → L-Prolyl-tRNA(Pro) + PPi + AMP  (cytosol_0)
   Genes: smc01934

16. L-Seryl-tRNA(Ser) synthetase (rxn06446), EC 6.1.1.11
   L-Serine + ATP + tRNA(Ser) + H+ → L-Seryl-tRNA(Ser) + PPi + AMP  (cytosol_0)
   Genes: smc02064

17. L-Threonyl-tRNA(Thr) synthetase (rxn06447), EC 6.1.1.3
   L-Threonine + ATP + tRNA(Thr) + H+ → L-Threonyl-tRNA(Thr) + PPi + AMP  (cytosol_0)
   Genes: smc01010

18. L-Tryptophanyl-tRNA(Trp) synthetase (rxn06448), EC 6.1.1.2
   L-Tryptophan + ATP + tRNA(Trp) + H+ → L-Tryptophanyl-tRNA(Trp) + PPi + AMP  (cytosol_0)
   Genes: smc01121

19. L-Tyrosyl-tRNA(Tyr) synthetase (rxn06280), EC 6.1.1.1
   L-Tyrosine + ATP + tRNA(Tyr) + H+ → L-Tyrosyl-tRNA(Tyr) + PPi + AMP  (cytosol_0)
   Genes: smc00526

20. L-Valyl-tRNA(Val) synthetase (rxn06449), EC 6.1.1.9
   L-Valine + ATP + tRNA(Val) + H+ → L-Valyl-tRNA(Val) + PPi + AMP  (cytosol_0)
   Genes: smc02080

21. L-Histidyl-tRNA(His) synthetase (rxn06439), EC 6.1.1.21
   L-Histidine + ATP + tRNA(His) + H+ → L-Histidyl-tRNA(His) + PPi + AMP  (cytosol_0)
   Genes: smc00919